One subsystem of BiGGr 562_30350, a genome-scale metabolic model of Escherichia coli (genome 562.30350): 331 reactions.
The model file names no subsystems; reactions are grouped by the subsystem or pathway that their identifiers have in BiGG, VMH, KEGG or MetaCyc, so a group may be only a fragment of its pathway.

Boundary reactions, extracellular space, both ways: hydrogenphosphate; carbon dioxide; iron(3+); hydron; manganese(2+); iron(2+); D-glucopyranose; zinc(2+); magnesium(2+); cob(I)alamin(1-); calcium(2+); nickel(2+); copper(2+); selenate; cobalt(2+); water; molybdate; sulfate; ammonium; potassium(1+); sodium(1+); chloride; dioxygen; tungstate; selenite(2-).

Boundary reactions, extracellular space, leaves the system: L-methionine; L-methionine (S)-S-oxide; N-acetyl-D-glucosamine; cellobiose; (R)-carnitine; hypoxanthine; L-isoleucine zwitterion; choline; (S)-lactate; L-leucine zwitterion; D-gluconate; nitrate; L-ornithinium(1+); L-glutamine; L-proline; glycerol; D-mannopyranose; adenine; gamma-aminobutyric acid; acetate; 2-oxoglutarate(2-); L-alanine; L-argininium(1+); L-aspartate(1-); pyruvate; succinate(2-); thymidine; D-ribofuranose; L-tyrosine; cytidine; 2'-deoxycytidine; fumarate(2-); D-glucitol; L-glutamate(1-); guanine; biotinate; 1,4-butanediammonium; spermidine(3+); thymine; xanthosine; 1-(5-hydroxy-2-oxo-2,3-dihydroimidazol-4-yl)urea; uracil; L-valine zwitterion; 7H-xanthine; 2'-deoxyguanosine; aldehydo-L-arabinose; beta-D-fructofuranose; alpha-D-galactose; D-xylopyranose; 2'-deoxyuridine; formate; glycine; dihydrogen; L-lysinium(1+); L-serine; thiamine(1+); L-tryptophan zwitterion; 2'-deoxyinosine; FMN; glutathione disulfide(2-); trimethylamine N-oxide; acetaldehyde; melibiose; sucrose; alpha,alpha-trehalose; palmitoleate; (R)-lactate; myristoleate; hydrogen sulfide; glutathionate(1-); meso-2,6-diaminopimelic acid dizwitterion; N-acetyl-beta-neuraminate; adenosine 5'-monophosphate(2-); dihydroxyacetone; alpha-L-fucose; D-Methionine; L-tartrate(2-); taurine; Maltopentaose; D-glyceraldehyde; D-glucopyranuronate; NMN(-); carbamimidic acid; beta-D-fructofuranose 6-phosphate(2-); L-rhamnopyranose; tetradecanoate; glycolate; D-glucopyranose 6-phosphate(2-); 2-dehydro-3-deoxy-D-gluconate; S-methyl-L-methionine; galactarate(2-); L-idonate; 3H-indole; trans-3-coumarate; acetoacetate; N-acetyl-D-mannosamine; aldehydo-D-galacturonate; adenosine; inosine; sn-glycerol 3-phosphate(2-); butyrate; lactose; octadecanoate; nicotinate; 2'-deoxyadenosine; D-serine; alpha-D-glucosamine 6-phosphate(1-); cadaverine(2+); oleate; cyanate; D-galactonate; glycine betaine; sulfite; L-ascorbic acid; beta-alanine; agmatinium(2+); myo-inositol hexakisphosphate(12-); hydrogenphosphite; hexanoate; L-lyxopyranose; N-Acetylmuramate; decanoate; aldehydo-D-allose; octanoate; 4-(trimethylammonio)butanoate; L-xylulose; GDP(3-); GTP(4-); trimethylammonium; D-fructofuranuronate; Maltotriose; cobinamide; Aerobactin; Coprogen; methane; cobamamide; propionate; nitric oxide; Flavin adenine dinucleotide oxidized; methanol; Fe(III)dicitrate; Fe(III)hydroxamate; Ferrichrome; Fe-enterobactin; Generic ferrioxamine-Fe-III; 3'-AMP(2-); guanosine 3'-monophosphate(2-); 3'-UMP(2-); D-glycerate; (enterobacterial common antigen)x4 core oligosaccharide lipid A.

Boundary reactions, extracellular space, leaves the system: (R)-malate(2-); mercury(2+); ferroheme b(2-); methanesulfonate; 2',3'-cyclic AMP(1-); 2',3'-cyclic GMP(1-); 2',3'-cyclic UMP(1-); sulfonatoacetate; butane-1-sulfonate; ethanesulfonate; tyraminium; IMP(2-); Fe(III)hydoxamate, unloaded; 2,3-diaminopropionate; cadmium(2+); enterobactin; Ferrichrome minus Fe(III); L-cysteinylglycine zwitterion; N,N'-diacetylchitobiose; guanosine 5'-monophosphate(2-); hydrogen peroxide; uridine 5'-monophosphate(2-); pyridoxaminium(1+); fructosyllysine(1+); Phosphoethanolamine KDO(2)-lipid (A); Hepta-acylated core oligosaccharide lipid A (E. coli); ethanolaminium(1+); hexadecanoate; D-glucarate(2-); D-alanine; D-mannitol; maltose; (R)-pantothenate; L-asparagine; citrate(3-); (S)-malate(2-); nitrite; 2-ammonio-2-deoxy-D-glucopyranose; myo-inositol; L-phenylalanine zwitterion; L-threonine zwitterion; uridine; dodecanoate; D-ribofuranose 5-phosphate(2-); glycerol 2-phosphate(2-); Hepta-acylated KDO(2)-lipid (A); cytidine 5'-monophosphate(2-); Maltohexaose; cytosine; ethanol; glycerophosphatidylethanolamine; phenylacetaldehyde; L-histidine zwitterion; dimethyl sulfoxide; (S)-propane-1,2-diol; 3-phenylpropionate; N-acetyl-alpha-D-glucosamine 1-phosphate(2-); galactitol; 1-phosphonato-alpha-D-glucuronate(3-); O-phosphonato-L-threonine(2-); formaldehyde; pyridoxine; N-acetyl-alpha-D-galactosamine; sulfur dioxide; dimethyl sulfide; N-acetyl-alpha-D-galactosamine 1-phosphate(2-); hydrogen cyanide; O(4)-phosphonatotyrosine(2-); UDP-N-acetyl-alpha-D-glucosamine(2-); UDP-N-acetyl-alpha-D-galactosamine(2-); UDP-alpha-D-glucose(2-); UDP-alpha-D-galactose(2-); UDP-alpha-D-glucuronate(3-); 1,4-alpha-D-glucan; O-phosphonato-L-serine(2-); 5'-xanthylate(2-); 2'-deoxyadenosine 5'-monophosphate(2-); 2'-deoxyinosine 5'-phosphate(2-); isethionate; arsenite(3-); thiocyanate; Ferric 2,3-dihydroxybenzoylserine; Ferroxamine minus Fe(3); choline alfoscerate; sn-glycero-3-phosphoglycerol(1-); 1-(sn-glycero-3-O-phosphonato)-1D-myo-inositol; sn-glycero-3-phosphoserine(1-); 2-phenylethanaminium; 3,4-dihydroxyphenylacetaldehyde; L-cysteine zwitterion; guanosine; orotate; 2-(alpha-D-mannosyl)-D-glycerate; L-methionine (R)-S-oxide; 2'-deoxyguanosine 5'-monophosphate(2-); (4-hydroxyphenyl)acetaldehyde; 3-(3-hydroxyphenyl)propanoate; alpha-D-mannose 6-phosphate(2-); Thiosulfate; dinitrogen oxide; Maltotetraose; D-alanyl-D-alanine zwitterion; dTMP(2-); (R)-lipoic acid; pyridoxal; D-glucopyranose 1-phosphate(2-); L-prolinylglycine zwitterion; beta-D-galactose; dUMP(2-); (R)-propane-1,2-diol; superoxide; alpha-D-galactose 1-phosphate(2-); 2'-deoxycytosine 5'-monophosphate(2-); 2',3'-cyclic CMP(1-); 3'-CMP(2-); 7H-purine-2,6,8-triol; shikimate; Coprogen unloaded (no Fe(III)); silver(1+); D-cysteine zwitterion; O-acetyl-L-serine; copper(1+); aerobactinate(3-); dopaminium(1+); D-tartrate(2-); L-galactonate; L-homoserine; (S)-carnitine; L-alanine-D-glutamate-meso-2,6-diaminoheptanedioate-D-alanine; 5-dehydro-D-gluconate; L-alanine-D-glutamate-meso-2,6-diaminoheptanedioate; psicosyllysine(1+); N-Acetyl-D-glucosamine(anhydrous)N-Acetylmuramic acid; propanal; L-alanyl-D-glutamate(1-); S-methyl-5-thio-D-ribofuranose; L-alanyl-L-glutamate(1-); tetracycline zwitterion; minocycline zwitterion; hydroquinone O-beta-D-glucopyranoside; D-xylonate; (2R,4S)-2-methyltetrahydrofuran-2,3,3,4-tetrol; doxorubicin; 3-sulfopropanediol(1-); caesium(1+); Fusidic acid; methylphosphonate(1-); chloramphenicol; novobiocin; 2-deoxy-D-glucopyranose.

Boundary reactions, extracellular space, leaves the system: 6-sulfo-alpha-D-quinovose(1-); N-(4-aminobenzoyl)-L-glutamate; rifampicin; 1-O-methyl-Beta-D-glucuronate; (-)-quinic acid; 3-hydroxypropionate.

Subsystem: Extracellular exchange